A KEGG organism pathway
Organism: Brachybacterium sp. P6-10-X1 (Prokaryotes > Bacteria > Actinomycetota > Brachybacterium)
Projected from a reference pathway through KEGG orthologs, so not all of it need apply to this organism.
Only part of this genome's gene assignments is listed here.

Reactions
Geranylgeranyl diphosphate => Prephytoene diphosphate. 2 Geranylgeranyl diphosphate <=> Diphosphate + Prephytoene diphosphate (R02065, EC 2.5.1.32). Catalysed by 15-cis-phytoene synthase: BH708_13375.
Prephytoene diphosphate => 15-cis-Phytoene. Prephytoene diphosphate <=> Diphosphate + 15-cis-Phytoene (R04218, EC 2.5.1.32). Catalysed by 15-cis-phytoene synthase: BH708_13375.
Prephytoene diphosphate => 15-cis-Phytoene. Prephytoene diphosphate <=> all-trans-Phytoene + Diphosphate (R07270, EC 2.5.1.32). Catalysed by 15-cis-phytoene synthase: BH708_13375.

The pathway described above: Carotenoid biosynthesis - Brachybacterium sp. P6-10-X1
KEGG pathway brx00906
Class: Metabolism > Metabolism of terpenoids and polyketides
